A KEGG organism pathway
Organism: Brucella canis HSK A52141 (Prokaryotes > Bacteria > Alphaproteobacteria > Brucella)
Projected from a reference pathway through KEGG orthologs, so not all of it need apply to this organism.

Reactions:
- UDP-glucose => UDP-glucuronate. UDP-glucose + H2O + 2 NAD+ <=> UDP-glucuronate + 2 NADH + 2 H+ (R00286, EC 1.1.1.22). Catalysed by UDPglucose 6-dehydrogenase: BCA52141_II0411.
- D-Glucuronolactone <=> D-Glucarate. D-Glucuronolactone + NAD+ + 2 H2O <=> D-Glucarate + NADH + H+ (R02957, EC 1.2.1.3). Catalysed by aldehyde dehydrogenase (NAD+): BCA52141_II1550.
- 2,5-Dioxopentanoate <=> 2-Oxoglutarate. 2,5-Dioxopentanoate + NADP+ + H2O <=> 2-Oxoglutarate + NADPH + H+ (R00264, EC 1.2.1.3). Catalysed by aldehyde dehydrogenase (NAD+): BCA52141_II1550.

This pathway is Ascorbate and aldarate metabolism - Brucella canis HSK A52141.
KEGG pathway bsk00053
Class: Metabolism > Carbohydrate metabolism
